Pathway: alpha-Linolenic acid metabolism - Acinetobacter baumannii MDR-ZJ06
KEGG pathway abz00592
Organism: Acinetobacter baumannii MDR-ZJ06 (Prokaryotes > Bacteria > other Gammaproteobacteria > Acinetobacter)
Derived from the reference map by orthology, which does not show that the pathway is active here.
Class: Metabolism > Lipid metabolism

## Reactions
3-Oxo-OPC8-CoA => OPC6-CoA. OPC6-CoA + Acetyl-CoA <=> CoA + 3-Oxo-OPC8-CoA (R07891, EC 2.3.1.16). Catalysed by acetyl-CoA acyltransferase: fadA (ABZJ_00348).
3-Oxo-OPC6-CoA => OPC4-CoA. OPC4-CoA + Acetyl-CoA <=> CoA + 3-Oxo-OPC6-CoA (R07895, EC 2.3.1.16). Catalysed by acetyl-CoA acyltransferase: fadA.
3-Oxo-OPC4-CoA => (+)-7-Isojasmonic acid CoA. (+)-7-Isojasmonic acid CoA + Acetyl-CoA <=> CoA + 3-Oxo-OPC4-CoA (R07899, EC 2.3.1.16). Catalysed by acetyl-CoA acyltransferase: fadA.
Phosphatidylcholine => (9Z,12Z,15Z)-Octadecatrienoic acid. Phosphatidylcholine + H2O <=> 1-Acyl-sn-glycero-3-phosphocholine + (9Z,12Z,15Z)-Octadecatrienoic acid (R07859, EC 3.1.1.4). Catalysed by phospholipase A1/A2: ABZJ_02212.
Phosphatidylcholine => (9Z,12Z,15Z)-Octadecatrienoic acid. Phosphatidylcholine + H2O <=> 2-Acyl-sn-glycero-3-phosphocholine + (9Z,12Z,15Z)-Octadecatrienoic acid (R07860, EC 3.1.1.32). Catalysed by phospholipase A1/A2: ABZJ_02212.
